Transport, periplasmatic in Escherichia coli DEC15D (part 4 of 6)
Subsystem of AGORA2 Escherichia coli DEC15D, a genome-scale metabolic model of Escherichia coli DEC15D, version 2.01. It holds 1151 reactions.

574. Glycyl-L-aspartate diffusion extracellular to periplasm (GLYASPtex)
   Glycyl-L-aspartate [extracellular space] ⇌ Glycyl-L-aspartate [periplasm]

575. Glycyl-L-aspartate transport via ABC system, periplasmatic (GLYASPabcpp)
   ATP [cytosol] + Glycyl-L-aspartate [periplasm] + H2O [cytosol] → ADP [cytosol] + Glycyl-L-aspartate [cytosol] + H+ [cytosol] + phosphate [cytosol]

576. glycine betaine diffusion extracellular to periplasm (GLYBtex)
   glycine betaine [extracellular space] ⇌ glycine betaine [periplasm]

577. Glycine betaine transport via ABC system, periplasmatic (GLYBabcpp)
   ATP [cytosol] + glycine betaine [periplasm] + H2O [cytosol] → ADP [cytosol] + glycine betaine [cytosol] + H+ [cytosol] + phosphate [cytosol]

578. Glycine betaine transport via proton symport, reversible, periplasmatic (GLYBt2rpp)
   glycine betaine [periplasm] + H+ [periplasm] ⇌ glycine betaine [cytosol] + H+ [cytosol]

579. Glycerol 3-phosphate diffusion extracellular to periplasm (GLYC3Ptex)
   Glycerol 3-phosphate [extracellular space] ⇌ Glycerol 3-phosphate [periplasm]

580. sn-Glycerol 3-phosphate transport via ABC system, periplasmatic (GLYC3Pabcpp), EC 3.6.3.20
   ATP [cytosol] + Glycerol 3-phosphate [periplasm] + H2O [cytosol] → ADP [cytosol] + Glycerol 3-phosphate [cytosol] + H+ [cytosol] + phosphate [cytosol]

581. glycerol-3-phosphate transport in via proton symport irreversible, periplasmatic (GLYC3Ptipp)
   Glycerol 3-phosphate [periplasm] + H+ [periplasm] → Glycerol 3-phosphate [cytosol] + H+ [cytosol]

582. glycolate diffusion extracellular to periplasm (GLYCLTtex)
   glycolate [extracellular space] ⇌ glycolate [periplasm]

583. glycolate transport via proton symport, reversible, periplasmatic (GLYCLTt2rpp)
   glycolate [periplasm] + H+ [periplasm] ⇌ glycolate [cytosol] + H+ [cytosol]

584. Gly-Cys diffusion extracellular to periplasm (GLYCYStex)
   Gly-Cys [extracellular space] ⇌ Gly-Cys [periplasm]

585. Gly-Cys ABC transporter, periplasmatic (GLYCYSabcpp)
   ATP [cytosol] + Gly-Cys [periplasm] + H2O [cytosol] → ADP [cytosol] + Gly-Cys [cytosol] + H+ [cytosol] + phosphate [cytosol]

586. Glycerol diffusion extracellular to periplasm (GLYCtex)
   Glycerol [extracellular space] ⇌ Glycerol [periplasm]

587. Glycerol Transport via Channel, periplasmatic (GLYCtpp)
   Glycerol [cytosol] ⇌ Glycerol [periplasm]

588. Glycyl-L-glutamine diffusion extracellular to periplasm (GLYGLNtex)
   Glycyl-L-glutamine [extracellular space] ⇌ Glycyl-L-glutamine [periplasm]

589. Glycyl-L-glutamine transport via ABC system, periplasmatic (GLYGLNabcpp)
   ATP [cytosol] + Glycyl-L-glutamine [periplasm] + H2O [cytosol] → ADP [cytosol] + Glycyl-L-glutamine [cytosol] + H+ [cytosol] + phosphate [cytosol]

590. Glycyl-L-glutamate diffusion extracellular to periplasm (GLYGLUtex)
   Glycyl-L-glutamate [extracellular space] ⇌ Glycyl-L-glutamate [periplasm]

591. Glycyl-L-glutamate transport via ABC system, periplasmatic (GLYGLUabcpp)
   ATP [cytosol] + Glycyl-L-glutamate [periplasm] + H2O [cytosol] → ADP [cytosol] + Glycyl-L-glutamate [cytosol] + H+ [cytosol] + phosphate [cytosol]

592. Glycylleucine diffusion extracellular to periplasm (GLYLEUtex)
   Glycylleucine [extracellular space] ⇌ Glycylleucine [periplasm]

593. Transport of Glycylleucine by the Apical Pept1 Amino Acid Transporters, periplasmatic (GLYLEUPEPT1tcpp)
   Glycylleucine [periplasm] + H+ [periplasm] → Glycylleucine [cytosol] + H+ [cytosol]

594. Glycyl-L-methionine diffusion extracellular to periplasm (GLYMETtex)
   Glycyl-L-methionine [extracellular space] ⇌ Glycyl-L-methionine [periplasm]

595. Glycyl-L-methionine transport via ABC system, periplasmatic (GLYMETabcpp)
   ATP [cytosol] + Glycyl-L-methionine [periplasm] + H2O [cytosol] → ADP [cytosol] + Glycyl-L-methionine [cytosol] + H+ [cytosol] + phosphate [cytosol]

596. Glycylphenylalanine diffusion extracellular to periplasm (GLYPHEtex)
   Glycylphenylalanine [extracellular space] ⇌ Glycylphenylalanine [periplasm]

597. Glycyl-L-phenylalanine transport via ABC system, periplasmatic (GLYPHEabcpp)
   ATP [cytosol] + Glycylphenylalanine [periplasm] + H2O [cytosol] → ADP [cytosol] + Glycylphenylalanine [cytosol] + H+ [cytosol] + phosphate [cytosol]

598. Glycylproline diffusion extracellular to periplasm (GLYPROtex)
   Glycylproline [extracellular space] ⇌ Glycylproline [periplasm]

599. Glycyl-L-proline transport via ABC system, periplasmatic (GLYPROabcpp)
   ATP [cytosol] + Glycylproline [periplasm] + H2O [cytosol] → ADP [cytosol] + Glycylproline [cytosol] + H+ [cytosol] + phosphate [cytosol]

600. Glycyl-L-tyrosine diffusion extracellular to periplasm (GLYTYRtex)
   Glycyl-L-tyrosine [extracellular space] ⇌ Glycyl-L-tyrosine [periplasm]

601. Glycyl-L-tyrosine transport via ABC system, periplasmatic (GLYTYRabcpp)
   ATP [cytosol] + Glycyl-L-tyrosine [periplasm] + H2O [cytosol] → ADP [cytosol] + Glycyl-L-tyrosine [cytosol] + H+ [cytosol] + phosphate [cytosol]

602. Glycine diffusion extracellular to periplasm (GLYtex)
   Glycine [extracellular space] ⇌ Glycine [periplasm]

603. Glycine Reversible Transport via Proton Symport, periplasmatic (GLYt2rpp)
   Glycine [periplasm] + H+ [periplasm] ⇌ Glycine [cytosol] + H+ [cytosol]

604. Gemfibrozil 1-O-Beta-Glucuronide diffusion extracellular to periplasm (GMFL_GLCtex)
   Gemfibrozil 1-O-Beta-Glucuronide [extracellular space] ⇌ Gemfibrozil 1-O-Beta-Glucuronide [periplasm]

605. Glucuronate transport in via proton symport Gemfibrozil 1-O-Beta-Glucuronide, periplasmatic (GMFL_GLCt2pp)
   Gemfibrozil 1-O-Beta-Glucuronide [periplasm] + H+ [periplasm] → Gemfibrozil 1-O-Beta-Glucuronide [cytosol] + H+ [cytosol]

606. M3 Glucuronide diffusion extracellular to periplasm (GMFL_MIII_GLCtex)
   M3 Glucuronide [extracellular space] ⇌ M3 Glucuronide [periplasm]

607. Glucuronate transport in via proton symport M3 Glucuronide, periplasmatic (GMFL_MIII_GLCt2pp)
   M3 Glucuronide [periplasm] + H+ [periplasm] → M3 Glucuronide [cytosol] + H+ [cytosol]

608. beta-glucuronidase reaction product export Gemfibrozil M3 (Benzoic Acid Metabolite), periplasmatic (GMFL_MIIItepp)
   Gemfibrozil M3 (Benzoic Acid Metabolite) [cytosol] → Gemfibrozil M3 (Benzoic Acid Metabolite) [periplasm]

609. Gemfibrozil M3 (Benzoic Acid Metabolite) diffusion extracellular to periplasm (GMFL_MIIItex)
   Gemfibrozil M3 (Benzoic Acid Metabolite) [extracellular space] ⇌ Gemfibrozil M3 (Benzoic Acid Metabolite) [periplasm]

610. M2 Glucuronide diffusion extracellular to periplasm (GMFL_MII_GLCtex)
   M2 Glucuronide [extracellular space] ⇌ M2 Glucuronide [periplasm]

611. Glucuronate transport in via proton symport M2 Glucuronide, periplasmatic (GMFL_MII_GLCt2pp)
   M2 Glucuronide [periplasm] + H+ [periplasm] → M2 Glucuronide [cytosol] + H+ [cytosol]

612. beta-glucuronidase reaction product export Gemfibrozil M2 (Benzyl Alcohol Metabolite), periplasmatic (GMFL_MIItepp)
   Gemfibrozil M2 (Benzyl Alcohol Metabolite) [cytosol] → Gemfibrozil M2 (Benzyl Alcohol Metabolite) [periplasm]

613. Gemfibrozil M2 (Benzyl Alcohol Metabolite) diffusion extracellular to periplasm (GMFL_MIItex)
   Gemfibrozil M2 (Benzyl Alcohol Metabolite) [extracellular space] ⇌ Gemfibrozil M2 (Benzyl Alcohol Metabolite) [periplasm]

614. M1 Glucuronide diffusion extracellular to periplasm (GMFL_MI_GLCtex)
   M1 Glucuronide [extracellular space] ⇌ M1 Glucuronide [periplasm]

615. Glucuronate transport in via proton symport M1 Glucuronide, periplasmatic (GMFL_MI_GLCt2pp)
   M1 Glucuronide [periplasm] + H+ [periplasm] → M1 Glucuronide [cytosol] + H+ [cytosol]

616. beta-glucuronidase reaction product export Gemfibrozil M1 (4-Ring Hydroxylated Metabolite), periplasmatic (GMFL_MItepp)
   Gemfibrozil M1 (4-Ring Hydroxylated Metabolite) [cytosol] → Gemfibrozil M1 (4-Ring Hydroxylated Metabolite) [periplasm]

617. Gemfibrozil M1 (4-Ring Hydroxylated Metabolite) diffusion extracellular to periplasm (GMFL_MItex)
   Gemfibrozil M1 (4-Ring Hydroxylated Metabolite) [extracellular space] ⇌ Gemfibrozil M1 (4-Ring Hydroxylated Metabolite) [periplasm]

618. beta-glucuronidase reaction product export Gemfibrozil, periplasmatic (GMFLtepp)
   Gemfibrozil [cytosol] → Gemfibrozil [periplasm]

619. Gemfibrozil diffusion extracellular to periplasm (GMFLtex)
   Gemfibrozil [extracellular space] ⇌ Gemfibrozil [periplasm]

620. Guanosine diffusion extracellular to periplasm (GSNtex)
   Guanosine [extracellular space] ⇌ Guanosine [periplasm]

621. Guanosine Transport in via Proton Symport Reversible, periplasmatic (GSNt2rpp)
   Guanosine [periplasm] + H+ [periplasm] ⇌ Guanosine [cytosol] + H+ [cytosol]

622. glucuronide-thiomethyl-acetaminophen conjugate diffusion extracellular to periplasm (GTACMPtex)
   glucuronide-thiomethyl-acetaminophen conjugate [extracellular space] ⇌ glucuronide-thiomethyl-acetaminophen conjugate [periplasm]

623. Glucuronate transport in via proton symport glucuronide-thiomethyl-acetaminophen conjugate, periplasmatic (GTACMPt2pp)
   glucuronide-thiomethyl-acetaminophen conjugate [periplasm] + H+ [periplasm] → glucuronide-thiomethyl-acetaminophen conjugate [cytosol] + H+ [cytosol]

624. Water diffusion extracellular to periplasm (H2Otex)
   H2O [extracellular space] ⇌ H2O [periplasm]

625. H2O Transport via Diffusion, periplasmatic (H2Otpp)
   H2O [periplasm] ⇌ H2O [cytosol]

626. hydrogen transport, periplasmatic (H2tdpp)
   Hydrogen [cytosol] ⇌ Hydrogen [periplasm]

627. Hydrogen diffusion extracellular to periplasm (H2tex)
   Hydrogen [extracellular space] ⇌ Hydrogen [periplasm]

628. Hexadecanoate (n-C16:0) diffusion extracellular to periplasm (HDCAtex)
   Hexadecanoate (n-C16:0) [extracellular space] ⇌ Hexadecanoate (n-C16:0) [periplasm]

629. Hexadecanoate transport via proton symport, periplasmatic (HDCAt2pp)
   H+ [periplasm] + Hexadecanoate (n-C16:0) [periplasm] → H+ [cytosol] + Hexadecanoate (n-C16:0) [cytosol]

630. hexanesulfonate diffusion extracellular to periplasm (HEXStex)
   hexanesulfonate [extracellular space] ⇌ hexanesulfonate [periplasm]

631. hexanesulfonate transport via ABC system, periplasmatic (HEXSabcpp)
   ATP [cytosol] + H2O [cytosol] + hexanesulfonate [periplasm] → ADP [cytosol] + H+ [cytosol] + hexanesulfonate [cytosol] + phosphate [cytosol]

632. Mercury (Hg+2) ABC transporter, periplasmatic (HG2abcpp)
   ATP [cytosol] + H2O [cytosol] + Hg2+ [cytosol] → ADP [cytosol] + H+ [cytosol] + Hg2+ [periplasm] + phosphate [cytosol]

633. Hg2+ diffusion extracellular to periplasm (HG2tex)
   Hg2+ [extracellular space] ⇌ Hg2+ [periplasm]

634. L-histidine diffusion extracellular to periplasm (HIS_Ltex)
   L-histidine [extracellular space] ⇌ L-histidine [periplasm]

635. Transport of L-Histidine by Y+ Transporter, periplasmatic (HISCAT1pp)
   L-histidine [cytosol] ⇌ L-histidine [periplasm]

636. L-histidine transport via ABC system, periplasmatic (HISabcpp), EC 3.6.3.21
   ATP [cytosol] + H2O [cytosol] + L-histidine [periplasm] → ADP [cytosol] + H+ [cytosol] + L-histidine [cytosol] + phosphate [cytosol]

637. L histidine transport in via proton symport, periplasmatic (HISt2pp)
   H+ [periplasm] + L-histidine [periplasm] → H+ [cytosol] + L-histidine [cytosol]

638. Hesperetin 3,7-Diglucuronide diffusion extracellular to periplasm (HST_37_DIGLCtex)
   Hesperetin 3,7-Diglucuronide [extracellular space] ⇌ Hesperetin 3,7-Diglucuronide [periplasm]

639. Glucuronate transport in via proton symport Hesperetin 3 7-Diglucuronide, periplasmatic (HST_37_DIGLCt2pp)
   H+ [periplasm] + Hesperetin 3,7-Diglucuronide [periplasm] → H+ [cytosol] + Hesperetin 3,7-Diglucuronide [cytosol]

640. Hesperetin 3-O-Glucuronide 7-Sulfate diffusion extracellular to periplasm (HST_3GLC_7Stex)
   Hesperetin 3-O-Glucuronide 7-Sulfate [extracellular space] ⇌ Hesperetin 3-O-Glucuronide 7-Sulfate [periplasm]

641. Glucuronate transport in via proton symport Hesperetin 3-O-Glucuronide 7-Sulfate, periplasmatic (HST_3GLC_7St2pp)
   H+ [periplasm] + Hesperetin 3-O-Glucuronide 7-Sulfate [periplasm] → H+ [cytosol] + Hesperetin 3-O-Glucuronide 7-Sulfate [cytosol]

642. Hesperetin 3-O-Glucuronide (Aglycone Of Hesperidin) diffusion extracellular to periplasm (HST_3_GLCtex)
   Hesperetin 3-O-Glucuronide (Aglycone Of Hesperidin) [extracellular space] ⇌ Hesperetin 3-O-Glucuronide (Aglycone Of Hesperidin) [periplasm]

643. Glucuronate transport in via proton symport Hesperetin 3-O-Glucuronide (Aglycone Of Hesperidin), periplasmatic (HST_3_GLCt2pp)
   H+ [periplasm] + Hesperetin 3-O-Glucuronide (Aglycone Of Hesperidin) [periplasm] → H+ [cytosol] + Hesperetin 3-O-Glucuronide (Aglycone Of Hesperidin) [cytosol]

644. beta-glucuronidase reaction product export Hesperetin 3-O-Glucuronide (Aglycone Of Hesperidin), periplasmatic (HST_3_GLCtepp)
   Hesperetin 3-O-Glucuronide (Aglycone Of Hesperidin) [cytosol] → Hesperetin 3-O-Glucuronide (Aglycone Of Hesperidin) [periplasm]

645. beta-glucuronidase reaction product export Hesperetin 3-O-Sulfate, periplasmatic (HST_3_Stepp)
   Hesperetin 3-O-Sulfate [cytosol] → Hesperetin 3-O-Sulfate [periplasm]

646. Hesperetin 3-O-Sulfate diffusion extracellular to periplasm (HST_3_Stex)
   Hesperetin 3-O-Sulfate [extracellular space] ⇌ Hesperetin 3-O-Sulfate [periplasm]

647. Hesperetin 7-O-Glucuronide 3-Sulfate diffusion extracellular to periplasm (HST_7GLC_3Stex)
   Hesperetin 7-O-Glucuronide 3-Sulfate [extracellular space] ⇌ Hesperetin 7-O-Glucuronide 3-Sulfate [periplasm]

648. Glucuronate transport in via proton symport Hesperetin 7-O-Glucuronide 3-Sulfate, periplasmatic (HST_7GLC_3St2pp)
   H+ [periplasm] + Hesperetin 7-O-Glucuronide 3-Sulfate [periplasm] → H+ [cytosol] + Hesperetin 7-O-Glucuronide 3-Sulfate [cytosol]

649. Hesperetin 7-O-Glucuronide (Aglycone Of Hesperidin) diffusion extracellular to periplasm (HST_7_GLCtex)
   Hesperetin 7-O-Glucuronide (Aglycone Of Hesperidin) [extracellular space] ⇌ Hesperetin 7-O-Glucuronide (Aglycone Of Hesperidin) [periplasm]

650. Glucuronate transport in via proton symport Hesperetin 7-O-Glucuronide (Aglycone Of Hesperidin), periplasmatic (HST_7_GLCt2pp)
   H+ [periplasm] + Hesperetin 7-O-Glucuronide (Aglycone Of Hesperidin) [periplasm] → H+ [cytosol] + Hesperetin 7-O-Glucuronide (Aglycone Of Hesperidin) [cytosol]

651. beta-glucuronidase reaction product export Hesperetin 7-O-Glucuronide (Aglycone Of Hesperidin), periplasmatic (HST_7_GLCtepp)
   Hesperetin 7-O-Glucuronide (Aglycone Of Hesperidin) [cytosol] → Hesperetin 7-O-Glucuronide (Aglycone Of Hesperidin) [periplasm]

652. beta-glucuronidase reaction product export Hesperetin 7-O-Sulfate, periplasmatic (HST_7_Stepp)
   Hesperetin 7-O-Sulfate [cytosol] → Hesperetin 7-O-Sulfate [periplasm]

653. Hesperetin 7-O-Sulfate diffusion extracellular to periplasm (HST_7_Stex)
   Hesperetin 7-O-Sulfate [extracellular space] ⇌ Hesperetin 7-O-Sulfate [periplasm]

654. beta-glucuronidase reaction product export Hesperetin, periplasmatic (HSTtepp)
   Hesperetin [cytosol] → Hesperetin [periplasm]

655. Hesperetin diffusion extracellular to periplasm (HSTtex)
   Hesperetin [extracellular space] ⇌ Hesperetin [periplasm]

656. Hypoxanthine diffusion extracellular to periplasm (HXANtex)
   Hypoxanthine [extracellular space] ⇌ Hypoxanthine [periplasm]

657. Hypoxanthine transport irreversible, periplasmatic (HYXNtipp)
   Hypoxanthine [periplasm] → Hypoxanthine [cytosol]

658. proton diffusion extracellular to periplasm (Htex)
   H+ [extracellular space] ⇌ H+ [periplasm]

659. ibuprofen acyl glucuronide diffusion extracellular to periplasm (IBUPGLUCtex)
   ibuprofen acyl glucuronide [extracellular space] ⇌ ibuprofen acyl glucuronide [periplasm]

660. Glucuronate transport in via proton symport ibuprofen acyl glucuronide, periplasmatic (IBUPGLUCt2pp)
   H+ [periplasm] + ibuprofen acyl glucuronide [periplasm] → H+ [cytosol] + ibuprofen acyl glucuronide [cytosol]

661. beta-glucuronidase reaction product export ibuprofen-S, periplasmatic (IBUP_Stepp)
   ibuprofen-S [cytosol] → ibuprofen-S [periplasm]

662. ibuprofen-S diffusion extracellular to periplasm (IBUP_Stex)
   ibuprofen-S [extracellular space] ⇌ ibuprofen-S [periplasm]

663. L-Idonate diffusion extracellular to periplasm (IDON_Ltex)
   L-Idonate [extracellular space] ⇌ L-Idonate [periplasm]

664. L-idonate transport via proton symport, reversible, periplasmatic (IDONt2rpp), EC 3.6.3
   H+ [periplasm] + L-Idonate [periplasm] ⇌ H+ [cytosol] + L-Idonate [cytosol]

665. L-isoleucine diffusion extracellular to periplasm (ILE_Ltex)
   L-isoleucine [extracellular space] ⇌ L-isoleucine [periplasm]

666. L-isoleucine transport via ABC system, periplasmatic (ILEabcpp)
   ATP [cytosol] + H2O [cytosol] + L-isoleucine [periplasm] → ADP [cytosol] + H+ [cytosol] + L-isoleucine [cytosol] + phosphate [cytosol]

667. L-isoleucine reversible transport via proton symport, periplasmatic (ILEt2rpp)
   H+ [periplasm] + L-isoleucine [periplasm] ⇌ H+ [cytosol] + L-isoleucine [cytosol]

668. Indomethacin Glucuronide diffusion extracellular to periplasm (IMN_GLCtex)
   Indomethacin Glucuronide [extracellular space] ⇌ Indomethacin Glucuronide [periplasm]

669. Glucuronate transport in via proton symport Indomethacin Glucuronide, periplasmatic (IMN_GLCt2pp)
   H+ [periplasm] + Indomethacin Glucuronide [periplasm] → H+ [cytosol] + Indomethacin Glucuronide [cytosol]

670. beta-glucuronidase reaction product export Indomethacin, periplasmatic (IMNtepp)
   Indomethacin [cytosol] → Indomethacin [periplasm]

671. Indomethacin diffusion extracellular to periplasm (IMNtex)
   Indomethacin [extracellular space] ⇌ Indomethacin [periplasm]

672. indole-3-acetate diffusion extracellular to periplasm (IND3ACtex)
   indole-3-acetate [extracellular space] ⇌ indole-3-acetate [periplasm]

673. Indole-3-acetate transport in via proton symport reversible, periplasmatic (IND3ACt2rpp)
   H+ [periplasm] + indole-3-acetate [periplasm] ⇌ H+ [cytosol] + indole-3-acetate [cytosol]

674. Indole diffusion extracellular to periplasm (INDOLEtex)
   Indole [extracellular space] ⇌ Indole [periplasm]

675. Indole transport via proton symport, reversible, periplasmatic (INDOLEt2rpp)
   H+ [periplasm] + Indole [periplasm] ⇌ H+ [cytosol] + Indole [cytosol]

676. Inosine diffusion extracellular to periplasm (INStex)
   Inosine [extracellular space] ⇌ Inosine [periplasm]

677. Inosine Transport in via Proton Symport, Reversible, periplasmatic (INSt2pp)
   H+ [periplasm] + Inosine [periplasm] ⇌ H+ [cytosol] + Inosine [cytosol]

678. Indanyl Glucuronide M1 diffusion extracellular to periplasm (INV_M1tex)
   Indanyl Glucuronide M1 [extracellular space] ⇌ Indanyl Glucuronide M1 [periplasm]

679. Glucuronate transport in via proton symport Indanyl Glucuronide M1, periplasmatic (INV_M1t2pp)
   H+ [periplasm] + Indanyl Glucuronide M1 [periplasm] → H+ [cytosol] + Indanyl Glucuronide M1 [cytosol]

680. beta-glucuronidase reaction product export Indinavir, periplasmatic (INVtepp)
   Indinavir [cytosol] → Indinavir [periplasm]

681. Indinavir diffusion extracellular to periplasm (INVtex)
   Indinavir [extracellular space] ⇌ Indinavir [periplasm]

682. Isethionic acid diffusion extracellular to periplasm (ISETACtex)
   Isethionic acid [extracellular space] ⇌ Isethionic acid [periplasm]

683. isethionate transport via ABC system, periplasmatic (ISETACabcpp)
   ATP [cytosol] + H2O [cytosol] + Isethionic acid [periplasm] → ADP [cytosol] + H+ [cytosol] + Isethionic acid [cytosol] + phosphate [cytosol]

684. Isosorbide 5-Mononitrate 2-Beta-D-Glucuronide diffusion extracellular to periplasm (ISOSORBIDE_5MN_GLCtex)
   Isosorbide 5-Mononitrate 2-Beta-D-Glucuronide [extracellular space] ⇌ Isosorbide 5-Mononitrate 2-Beta-D-Glucuronide [periplasm]

685. Glucuronate transport in via proton symport Isosorbide 5-Mononitrate 2-Beta-D-Glucuronide, periplasmatic (ISOSORBIDE_5MN_GLCt2pp)
   H+ [periplasm] + Isosorbide 5-Mononitrate 2-Beta-D-Glucuronide [periplasm] → H+ [cytosol] + Isosorbide 5-Mononitrate 2-Beta-D-Glucuronide [cytosol]

686. beta-glucuronidase reaction product export Isosorbide 5-Mononitrate, periplasmatic (ISOSORBIDE_5MNtepp)
   Isosorbide 5-Mononitrate [cytosol] → Isosorbide 5-Mononitrate [periplasm]

687. Isosorbide 5-Mononitrate  diffusion extracellular to periplasm (ISOSORBIDE_5MNtex)
   Isosorbide 5-Mononitrate [extracellular space] ⇌ Isosorbide 5-Mononitrate [periplasm]

688. Ketoprofen Glucuronide diffusion extracellular to periplasm (KPROFEN_GLCtex)
   Ketoprofen Glucuronide [extracellular space] ⇌ Ketoprofen Glucuronide [periplasm]

689. Glucuronate transport in via proton symport Ketoprofen Glucuronide, periplasmatic (KPROFEN_GLCt2pp)
   H+ [periplasm] + Ketoprofen Glucuronide [periplasm] → H+ [cytosol] + Ketoprofen Glucuronide [cytosol]

690. beta-glucuronidase reaction product export Ketoprofen (2-(3-Benzoylphenyl)Propionic Acid), periplasmatic (KPROFENtepp)
   Ketoprofen (2-(3-Benzoylphenyl)Propionic Acid) [cytosol] → Ketoprofen (2-(3-Benzoylphenyl)Propionic Acid) [periplasm]

691. Ketoprofen (2-(3-Benzoylphenyl)Propionic Acid) diffusion extracellular to periplasm (KPROFENtex)
   Ketoprofen (2-(3-Benzoylphenyl)Propionic Acid) [extracellular space] ⇌ Ketoprofen (2-(3-Benzoylphenyl)Propionic Acid) [periplasm]

692. potassium diffusion extracellular to periplasm (Ktex)
   potassium [extracellular space] ⇌ potassium [periplasm]

693. potassium transport via uniport reversible (facilitated diffusion), periplasmatic (Kt1rpp)
   potassium [periplasm] ⇌ potassium [cytosol]

694. potassium proton antiporter irreversible, periplasmatic (Kt3pp)
   H+ [periplasm] + potassium [cytosol] → H+ [cytosol] + potassium [periplasm]

695. Lactulose diffusion extracellular to periplasm (LACTLtex)
   Lactulose [extracellular space] ⇌ Lactulose [periplasm]

696. Lactulose transport via proton symport, periplasmatic (LACTLtpp)
   H+ [periplasm] + Lactulose [periplasm] ⇌ H+ [cytosol] + Lactulose [cytosol]

697. D-lactate diffusion extracellular to periplasm (LAC_Dtex)
   D-lactate [extracellular space] ⇌ D-lactate [periplasm]

698. D-Lactate Transport via Proton Symport, periplasmatic (D_LACt2pp)
   H+ [periplasm] + D-lactate [periplasm] ⇌ H+ [cytosol] + D-lactate [cytosol]

699. L-lactate diffusion extracellular to periplasm (LAC_Ltex)
   L-lactate [extracellular space] ⇌ L-lactate [periplasm]

700. L-Lactate Reversible Transport via Proton Symport, periplasmatic (L_LACt2rpp)
   H+ [periplasm] + L-lactate [periplasm] ⇌ H+ [cytosol] + L-lactate [cytosol]

701. Lactose diffusion extracellular to periplasm (LCTStex)
   Lactose [extracellular space] ⇌ Lactose [periplasm]

702. lactose transport via ABC system (import), periplasmatic (LCTSabcpp)
   ATP [cytosol] + H2O [cytosol] + Lactose [periplasm] → ADP [cytosol] + H+ [cytosol] + Lactose [cytosol] + phosphate [cytosol]

703. Lactose transport via proton symport, periplasmatic (LCTStpp)
   H+ [periplasm] + Lactose [periplasm] ⇌ H+ [cytosol] + Lactose [cytosol]

704. L-cysteate(1-) diffusion extracellular to periplasm (LCYSTtex)
   L-cysteate(1-) [extracellular space] ⇌ L-cysteate(1-) [periplasm]

705. L-cysteate transport via ABC system, periplasmatic (LCYSTabcpp)
   L-cysteate(1-) [periplasm] + ATP [cytosol] + H2O [cytosol] → L-cysteate(1-) [cytosol] + ADP [cytosol] + H+ [cytosol] + phosphate [cytosol]

706. L-leucine diffusion extracellular to periplasm (LEU_Ltex)
   L-leucine [extracellular space] ⇌ L-leucine [periplasm]

707. L-leucine transport via ABC system, periplasmatic (LEUabcpp)
   ATP [cytosol] + H2O [cytosol] + L-leucine [periplasm] → ADP [cytosol] + H+ [cytosol] + L-leucine [cytosol] + phosphate [cytosol]

708. L-leucine reversible transport via proton symport, periplasmatic (LEUt2rpp)
   H+ [periplasm] + L-leucine [periplasm] ⇌ H+ [cytosol] + L-leucine [cytosol]

709. beta-glucuronidase reaction product export Losartan-E3174/ losartan-M6, periplasmatic (LST4EXPtepp)
   Losartan-E3174/ losartan-M6 [cytosol] → Losartan-E3174/ losartan-M6 [periplasm]

710. Losartan-E3174/ losartan-M6 diffusion extracellular to periplasm (LST4EXPtex)
   Losartan-E3174/ losartan-M6 [extracellular space] ⇌ Losartan-E3174/ losartan-M6 [periplasm]

711. Losartan-N1-glucuronide diffusion extracellular to periplasm (LSTN1GLUCtex)
   Losartan-N1-glucuronide [extracellular space] ⇌ Losartan-N1-glucuronide [periplasm]

712. Glucuronate transport in via proton symport Losartan-N1-glucuronide, periplasmatic (LSTN1GLUCt2pp)
   H+ [periplasm] + Losartan-N1-glucuronide [periplasm] → H+ [cytosol] + Losartan-N1-glucuronide [cytosol]

713. Losartan-M4 (glucuronide derivative) diffusion extracellular to periplasm (LSTNM4tex)
   Losartan-M4 (glucuronide derivative) [extracellular space] ⇌ Losartan-M4 (glucuronide derivative) [periplasm]

714. Glucuronate transport in via proton symport Losartan-M4 (glucuronide derivative), periplasmatic (LSTNM4t2pp)
   H+ [periplasm] + Losartan-M4 (glucuronide derivative) [periplasm] → H+ [cytosol] + Losartan-M4 (glucuronide derivative) [cytosol]

715. Losartan-N2-glucuronide / Losartan-M7 diffusion extracellular to periplasm (LSTNM7tex)
   Losartan-N2-glucuronide / Losartan-M7 [extracellular space] ⇌ Losartan-N2-glucuronide / Losartan-M7 [periplasm]

716. Glucuronate transport in via proton symport Losartan-N2-glucuronide / Losartan-M7, periplasmatic (LSTNM7t2pp)
   H+ [periplasm] + Losartan-N2-glucuronide / Losartan-M7 [periplasm] → H+ [cytosol] + Losartan-N2-glucuronide / Losartan-M7 [cytosol]

717. beta-glucuronidase reaction product export Losartan, periplasmatic (LSTNtepp)
   Losartan [cytosol] → Losartan [periplasm]

718. Losartan diffusion extracellular to periplasm (LSTNtex)
   Losartan [extracellular space] ⇌ Losartan [periplasm]

719. Glycodeoxycholic Acid diffusion extracellular to periplasm (M01989tex)
   Glycodeoxycholic Acid [extracellular space] ⇌ Glycodeoxycholic Acid [periplasm]

720. Maltohexaose diffusion extracellular to periplasm (MALTHXtex)
   Maltohexaose [extracellular space] ⇌ Maltohexaose [periplasm]

721. maltohexaose transport via ABC system, periplasmatic (MALTHXabcpp)
   ATP [cytosol] + H2O [cytosol] + Maltohexaose [periplasm] → ADP [cytosol] + H+ [cytosol] + Maltohexaose [cytosol] + phosphate [cytosol]

722. maltotriose diffusion extracellular to periplasm (MALTTRtex)
   maltotriose [extracellular space] ⇌ maltotriose [periplasm]

723. Maltotriose transport via ABC system, periplasmatic (MALTTRabcpp), EC 3.6.3
   ATP [cytosol] + H2O [cytosol] + maltotriose [periplasm] → ADP [cytosol] + H+ [cytosol] + maltotriose [cytosol] + phosphate [cytosol]

724. Maltose diffusion extracellular to periplasm (MALTtex)
   Maltose [extracellular space] ⇌ Maltose [periplasm]

725. maltose transport via ABC system, periplasmatic (MALTabcpp), EC 3.6.3.19
   ATP [cytosol] + H2O [cytosol] + Maltose [periplasm] → ADP [cytosol] + H+ [cytosol] + Maltose [cytosol] + phosphate [cytosol]

726. maltose transport via PEP:Pyr PTS, periplasmatic (MALTptspp)
   Maltose [periplasm] + Phosphoenolpyruvate [cytosol] → Maltose 6-phosphate [cytosol] + Pyruvate [cytosol]

727. (S)-malate(2-) diffusion extracellular to periplasm (MAL_Ltex)
   L-malate [extracellular space] ⇌ L-malate [periplasm]

728. Malate transport via proton symport (2 H), periplasmatic (MALt2_2pp)
   2 H+ [periplasm] + L-malate [periplasm] → 2 H+ [cytosol] + L-malate [cytosol]

729. L-malate reversible transport via proton symport, periplasmatic (MALt2rpp)
   H+ [periplasm] + L-malate [periplasm] ⇌ H+ [cytosol] + L-malate [cytosol]

730. D-Mannose 6-phosphate diffusion extracellular to periplasm (MAN6Ptex)
   D-Mannose 6-phosphate [extracellular space] ⇌ D-Mannose 6-phosphate [periplasm]

731. Mannose-6-phosphate transport via phosphate antiport, periplasmatic (MAN6Pt6_2pp)
   D-Mannose 6-phosphate [periplasm] + 2 phosphate [cytosol] → D-Mannose 6-phosphate [cytosol] + 2 phosphate [periplasm]

732. mannotriose (beta-1,4) diffusion extracellular to periplasm (MANTRtex)
   mannotriose (beta-1,4) [extracellular space] ⇌ mannotriose (beta-1,4) [periplasm]

733. mannotriose transport via ABC transporter, periplasmatic (MANTRabcpp)
   ATP [cytosol] + H2O [cytosol] + mannotriose (beta-1,4) [periplasm] → ADP [cytosol] + H+ [cytosol] + mannotriose (beta-1,4) [cytosol] + phosphate [cytosol]

734. D-Mannose diffusion extracellular to periplasm (MANtex)
   D-Mannose [extracellular space] ⇌ D-Mannose [periplasm]

735. mannose transport via ABC transporter, periplasmatic (MANabcpp)
   ATP [cytosol] + H2O [cytosol] + D-Mannose [periplasm] → ADP [cytosol] + H+ [cytosol] + D-Mannose [cytosol] + phosphate [cytosol]

736. D-mannose transport via PEP:Pyr PTS, periplasmatic (MANptspp)
   D-Mannose [periplasm] + Phosphoenolpyruvate [cytosol] → D-Mannose 6-phosphate [cytosol] + Pyruvate [cytosol]

737. Midazolam-Glucuronide diffusion extracellular to periplasm (MDZGLCtex)
   Midazolam-Glucuronide [extracellular space] ⇌ Midazolam-Glucuronide [periplasm]

738. Glucuronate transport in via proton symport Midazolam-glucuronide, periplasmatic (MDZGLCt2pp)
   H+ [periplasm] + Midazolam-Glucuronide [periplasm] → H+ [cytosol] + Midazolam-Glucuronide [cytosol]

739. Midazolam Glucuronide diffusion extracellular to periplasm (MDZ_GLCtex)
   Midazolam Glucuronide [extracellular space] ⇌ Midazolam Glucuronide [periplasm]

740. Glucuronate transport in via proton symport Midazolam Glucuronide, periplasmatic (MDZ_GLCt2pp)
   H+ [periplasm] + Midazolam Glucuronide [periplasm] → H+ [cytosol] + Midazolam Glucuronide [cytosol]

741. beta-glucuronidase reaction product export Midazolam, periplasmatic (MDZtepp)
   Midazolam [cytosol] → Midazolam [periplasm]

742. Midazolam diffusion extracellular to periplasm (MDZtex)
   Midazolam [extracellular space] ⇌ Midazolam [periplasm]

743. Melibiose diffusion extracellular to periplasm (MELIBtex)
   Melibiose [extracellular space] ⇌ Melibiose [periplasm]

744. Melibiose transport in via symport, reversible, periplasmatic (MELIBt2rpp)
   H+ [periplasm] + Melibiose [periplasm] ⇌ H+ [cytosol] + Melibiose [cytosol]

745. methanol diffusion extracellular to periplasm (MEOHtex)
   methanol [extracellular space] ⇌ methanol [periplasm]

746. Methanol Diffusion, periplasmatic (MEOHt2pp)
   methanol [periplasm] ⇌ methanol [cytosol]

747. L-methionyl-L-alanine diffusion extracellular to periplasm (METALAtex)
   L-methionyl-L-alanine [extracellular space] ⇌ L-methionyl-L-alanine [periplasm]

748. L-methionyl-L-alanine transport via ABC system, periplasmatic (METALAabcpp)
   ATP [cytosol] + H2O [cytosol] + L-methionyl-L-alanine [periplasm] → ADP [cytosol] + H+ [cytosol] + L-methionyl-L-alanine [cytosol] + phosphate [cytosol]

749. L-methionine-R-sulfoxide diffusion extracellular to periplasm (METSOX_R_Ltex)
   L-methionine-R-sulfoxide [extracellular space] ⇌ L-methionine-R-sulfoxide [periplasm]

750. L-methionine R-oxide transport via ABC system, periplasmatic (METSOX2abcpp)
   ATP [cytosol] + H2O [cytosol] + L-methionine-R-sulfoxide [periplasm] → ADP [cytosol] + H+ [cytosol] + L-methionine-R-sulfoxide [cytosol] + phosphate [cytosol]

751. L-Methionine Sulfoxide diffusion extracellular to periplasm (METSOX_S_Ltex)
   L-Methionine Sulfoxide [extracellular space] ⇌ L-Methionine Sulfoxide [periplasm]

752. L-methionine S-oxide transport via ABC system, periplasmatic (METSOX1abcpp)
   ATP [cytosol] + H2O [cytosol] + L-Methionine Sulfoxide [periplasm] → ADP [cytosol] + H+ [cytosol] + L-Methionine Sulfoxide [cytosol] + phosphate [cytosol]

753. D-Methionine diffusion extracellular to periplasm (MET_Dtex)
   D-Methionine [extracellular space] ⇌ D-Methionine [periplasm]

754. D-methionine transport via ABC system, periplasmatic (METDabcpp)
   ATP [cytosol] + H2O [cytosol] + D-Methionine [periplasm] → ADP [cytosol] + H+ [cytosol] + D-Methionine [cytosol] + phosphate [cytosol]

755. L-methionine diffusion extracellular to periplasm (MET_Ltex)
   L-methionine [extracellular space] ⇌ L-methionine [periplasm]

756. magnesium diffusion extracellular to periplasm (MG2tex)
   magnesium [extracellular space] ⇌ magnesium [periplasm]

757. magnesium transport via ABC system, periplasmatic (MG2abcpp)
   ATP [cytosol] + H2O [cytosol] + magnesium [periplasm] → ADP [cytosol] + H+ [cytosol] + magnesium [cytosol] + phosphate [cytosol]

758. magnesium transport in/out via permease (no H+), periplasmatic (MGt5pp)
   magnesium [cytosol] ⇌ magnesium [periplasm]

759. Misonidazole Glucuronide diffusion extracellular to periplasm (MISO_GLCtex)
   Misonidazole Glucuronide [extracellular space] ⇌ Misonidazole Glucuronide [periplasm]

760. Glucuronate transport in via proton symport Misonidazole Glucuronide, periplasmatic (MISO_GLCt2pp)
   H+ [periplasm] + Misonidazole Glucuronide [periplasm] → H+ [cytosol] + Misonidazole Glucuronide [cytosol]

761. beta-glucuronidase reaction product export Misonidazole, periplasmatic (MISOtepp)
   Misonidazole [cytosol] → Misonidazole [periplasm]

762. Misonidazole diffusion extracellular to periplasm (MISOtex)
   Misonidazole [extracellular space] ⇌ Misonidazole [periplasm]

763. Menaquinone Secretion/ Uptake (Menaquinone 8), periplasmatic (MK8tpp)
   Menaquinone 8 [cytosol] ⇌ Menaquinone 8 [periplasm]

764. Menaquinone 8 diffusion extracellular to periplasm (MQN8tex)
   Menaquinone 8 [extracellular space] ⇌ Menaquinone 8 [periplasm]

765. Mn2+ diffusion extracellular to periplasm (MN2tex)
   Mn2+ [extracellular space] ⇌ Mn2+ [periplasm]

766. manganese transport in via proton symport, periplasmatic (MNt2pp)
   H+ [periplasm] + Mn2+ [periplasm] → H+ [cytosol] + Mn2+ [cytosol]

767. D-Mannitol diffusion extracellular to periplasm (MNLtex)
   D-Mannitol [extracellular space] ⇌ D-Mannitol [periplasm]

768. mannitol transport via PEP:Pyr PTS, periplasmatic (MNLptspp)
   D-Mannitol [periplasm] + Phosphoenolpyruvate [cytosol] → D-Mannitol 1-phosphate [cytosol] + Pyruvate [cytosol]